SRR9205536.asm1 (Gibbons-Lab/2021_microbiome_course_data): Transport, ABC system
Organism: an organism or community that the file does not name
4 reactions and 5 genes.
The model file names no subsystems; reactions are grouped by the subsystem or pathway that their identifiers have in BiGG, VMH, KEGG or MetaCyc, so a group may be only a fragment of its pathway.

- L-alanine-L-glutamate [periplasm] + ATP [cytosol] + H2O [cytosol] → L-alanine-L-glutamate [cytosol] + ADP [cytosol] + H+ [cytosol] + Phosphate [cytosol]. L Alaninylglutamate  LalaLglu  transport via ABC system  periplasm, encoded by k141_50_28.
- ATP [cytosol] + L-Carnosine [periplasm] + H2O [cytosol] → ADP [cytosol] + L-Carnosine [cytosol] + H+ [cytosol] + Phosphate [cytosol]. Carnosine transport via ABC system  periplasm, encoded by k141_50_28.
- ATP [cytosol] + H2O [cytosol] + Phenylacetaldehyde [periplasm] → ADP [cytosol] + H+ [cytosol] + Phenylacetaldehyde [cytosol] + Phosphate [cytosol]. Phenylacetaldehyde transport via ABC system  periplasm, encoded by k141_35_94.
- ATP [cytosol] + H2O [cytosol] + Urea [periplasm] → ADP [cytosol] + H+ [cytosol] + Phosphate [cytosol] + Urea [cytosol]. Urea transport via ABC system (periplasm), encoded by (k141_35_15 and k141_53_26) or (k141_53_26 and k141_68_88).

Genes: k141_50_28, k141_35_94, k141_35_15, k141_53_26, k141_68_88